# Fatty acid metabolism - Gemmatimonas phototrophica
KEGG pathway gph01212
Organism: Gemmatimonas phototrophica (Prokaryotes > Bacteria > Gemmatimonadota > Gemmatimonas)
Derived from the reference map by orthology, which does not show that the pathway is active here.
Only part of this genome's gene assignments is listed here.
Class: Pathway map

beta-Oxidation (module M00087, complete in this genome)
1. Palmitoyl-CoA => trans-Hexadec-2-enoyl-CoA. Palmitoyl-CoA + FAD <=> trans-Hexadec-2-enoyl-CoA + FADH2 (R01279, EC 1.3.8.7). Catalysed by acyl-CoA dehydrogenase: GEMMAAP_14450, GEMMAAP_16740.
2. trans-Hexadec-2-enoyl-CoA <=> (S)-3-Hydroxyhexadecanoyl-CoA. (S)-3-Hydroxyhexadecanoyl-CoA <=> trans-Hexadec-2-enoyl-CoA + H2O (R04738, EC 4.2.1.17). Catalysed by 3-hydroxyacyl-CoA dehydrogenase / enoyl-CoA hydratase / 3-hydroxybutyryl-CoA epimerase: fadJ (GEMMAAP_14995).
3. (S)-3-Hydroxyhexadecanoyl-CoA <=> 3-Oxopalmitoyl-CoA. (S)-3-Hydroxyhexadecanoyl-CoA + NAD+ <=> 3-Oxopalmitoyl-CoA + NADH + H+ (R04737, EC 1.1.1.35). Catalysed by 3-hydroxyacyl-CoA dehydrogenase / enoyl-CoA hydratase / 3-hydroxybutyryl-CoA epimerase: fadJ; 3-hydroxyacyl-CoA dehydrogenase: GEMMAAP_14435.
4. 3-Oxopalmitoyl-CoA <=> Tetradecanoyl-CoA + Acetyl-CoA. Tetradecanoyl-CoA + Acetyl-CoA <=> CoA + 3-Oxopalmitoyl-CoA (R03991, EC 2.3.1.16). Catalysed by acetyl-CoA acyltransferase: GEMMAAP_14440, GEMMAAP_15000.
5. Tetradecanoyl-CoA => trans-Tetradec-2-enoyl-CoA. Tetradecanoyl-CoA + FAD <=> trans-Tetradec-2-enoyl-CoA + FADH2 (R03990, EC 1.3.8.7). Catalysed by acyl-CoA dehydrogenase: GEMMAAP_14450, GEMMAAP_16740.
6. trans-Tetradec-2-enoyl-CoA <=> (S)-3-Hydroxytetradecanoyl-CoA. (S)-3-Hydroxytetradecanoyl-CoA <=> trans-Tetradec-2-enoyl-CoA + H2O (R04740, EC 4.2.1.17). Catalysed by 3-hydroxyacyl-CoA dehydrogenase / enoyl-CoA hydratase / 3-hydroxybutyryl-CoA epimerase: fadJ.
7. (S)-3-Hydroxytetradecanoyl-CoA <=> 3-Oxotetradecanoyl-CoA. (S)-3-Hydroxytetradecanoyl-CoA + NAD+ <=> 3-Oxotetradecanoyl-CoA + NADH (R04739, EC 1.1.1.35). Catalysed by 3-hydroxyacyl-CoA dehydrogenase / enoyl-CoA hydratase / 3-hydroxybutyryl-CoA epimerase: fadJ; 3-hydroxyacyl-CoA dehydrogenase: GEMMAAP_14435.
8. 3-Oxotetradecanoyl-CoA <=> Lauroyl-CoA + Acetyl-CoA. Lauroyl-CoA + Acetyl-CoA <=> CoA + 3-Oxotetradecanoyl-CoA (R03858, EC 2.3.1.16). Catalysed by acetyl-CoA acyltransferase: GEMMAAP_14440, GEMMAAP_15000.
9. Lauroyl-CoA => 2-trans-Dodecenoyl-CoA. Lauroyl-CoA + FAD <=> 2-trans-Dodecenoyl-CoA + FADH2 (R03857, EC 1.3.8.7). Catalysed by acyl-CoA dehydrogenase: GEMMAAP_14450, GEMMAAP_16740.
10. 2-trans-Dodecenoyl-CoA <=> (S)-3-Hydroxydodecanoyl-CoA. (S)-3-Hydroxydodecanoyl-CoA <=> 2-trans-Dodecenoyl-CoA + H2O (R04170, EC 4.2.1.17). Catalysed by 3-hydroxyacyl-CoA dehydrogenase / enoyl-CoA hydratase / 3-hydroxybutyryl-CoA epimerase: fadJ.
11. (S)-3-Hydroxydodecanoyl-CoA <=> 3-Oxododecanoyl-CoA. (S)-3-Hydroxydodecanoyl-CoA + NAD+ <=> 3-Oxododecanoyl-CoA + NADH + H+ (R04741, EC 1.1.1.35). Catalysed by 3-hydroxyacyl-CoA dehydrogenase / enoyl-CoA hydratase / 3-hydroxybutyryl-CoA epimerase: fadJ; 3-hydroxyacyl-CoA dehydrogenase: GEMMAAP_14435.
12. 3-Oxododecanoyl-CoA <=> Decanoyl-CoA + Acetyl-CoA. Decanoyl-CoA + Acetyl-CoA <=> CoA + 3-Oxododecanoyl-CoA (R04742, EC 2.3.1.16). Catalysed by acetyl-CoA acyltransferase: GEMMAAP_14440, GEMMAAP_15000.
13. Decanoyl-CoA => trans-Dec-2-enoyl-CoA. Decanoyl-CoA + FAD <=> trans-Dec-2-enoyl-CoA + FADH2 (R04754, EC 1.3.8.7). Catalysed by acyl-CoA dehydrogenase: GEMMAAP_14450, GEMMAAP_16740.
14. trans-Dec-2-enoyl-CoA <=> (S)-Hydroxydecanoyl-CoA. (S)-Hydroxydecanoyl-CoA <=> trans-Dec-2-enoyl-CoA + H2O (R04744, EC 4.2.1.17). Catalysed by 3-hydroxyacyl-CoA dehydrogenase / enoyl-CoA hydratase / 3-hydroxybutyryl-CoA epimerase: fadJ.
15. (S)-Hydroxydecanoyl-CoA <=> 3-Oxodecanoyl-CoA. (S)-Hydroxydecanoyl-CoA + NAD+ <=> 3-Oxodecanoyl-CoA + NADH + H+ (R04743, EC 1.1.1.35). Catalysed by 3-hydroxyacyl-CoA dehydrogenase: GEMMAAP_14435.
16. 3-Oxodecanoyl-CoA <=> Octanoyl-CoA + Acetyl-CoA. Octanoyl-CoA + Acetyl-CoA <=> CoA + 3-Oxodecanoyl-CoA (R03778, EC 2.3.1.16). Catalysed by acetyl-CoA acyltransferase: GEMMAAP_14440, GEMMAAP_15000.
17. Octanoyl-CoA => trans-Oct-2-enoyl-CoA. Octanoyl-CoA + FAD <=> trans-Oct-2-enoyl-CoA + FADH2 (R03777, EC 1.3.8.7). Catalysed by acyl-CoA dehydrogenase: GEMMAAP_14450, GEMMAAP_16740.
18. trans-Oct-2-enoyl-CoA <=> (S)-3-Hydroxyoctanoyl-CoA. (S)-3-Hydroxyoctanoyl-CoA <=> trans-Oct-2-enoyl-CoA + H2O (R04746, EC 4.2.1.17). Catalysed by 3-hydroxyacyl-CoA dehydrogenase / enoyl-CoA hydratase / 3-hydroxybutyryl-CoA epimerase: fadJ.
19. (S)-3-Hydroxyoctanoyl-CoA <=> 3-Oxooctanoyl-CoA. (S)-3-Hydroxyoctanoyl-CoA + NAD+ <=> 3-Oxooctanoyl-CoA + NADH + H+ (R04745, EC 1.1.1.35). Catalysed by 3-hydroxyacyl-CoA dehydrogenase / enoyl-CoA hydratase / 3-hydroxybutyryl-CoA epimerase: fadJ; 3-hydroxyacyl-CoA dehydrogenase: GEMMAAP_14435.
20. 3-Oxooctanoyl-CoA <=> Hexanoyl-CoA + Acetyl-CoA. Hexanoyl-CoA + Acetyl-CoA <=> CoA + 3-Oxooctanoyl-CoA (R04747, EC 2.3.1.16). Catalysed by acetyl-CoA acyltransferase: GEMMAAP_14440, GEMMAAP_15000.
21. Hexanoyl-CoA => trans-Hex-2-enoyl-CoA. Hexanoyl-CoA + FAD <=> trans-Hex-2-enoyl-CoA + FADH2 (R04751, EC 1.3.8.7). Catalysed by acyl-CoA dehydrogenase: GEMMAAP_14450, GEMMAAP_16740.
22. trans-Hex-2-enoyl-CoA <=> (S)-Hydroxyhexanoyl-CoA. (S)-Hydroxyhexanoyl-CoA <=> trans-Hex-2-enoyl-CoA + H2O (R04749, EC 4.2.1.17). Catalysed by 3-hydroxyacyl-CoA dehydrogenase / enoyl-CoA hydratase / 3-hydroxybutyryl-CoA epimerase: fadJ.
23. (S)-Hydroxyhexanoyl-CoA <=> 3-Oxohexanoyl-CoA. (S)-Hydroxyhexanoyl-CoA + NAD+ <=> 3-Oxohexanoyl-CoA + NADH + H+ (R04748, EC 1.1.1.35). Catalysed by 3-hydroxyacyl-CoA dehydrogenase / enoyl-CoA hydratase / 3-hydroxybutyryl-CoA epimerase: fadJ; 3-hydroxyacyl-CoA dehydrogenase: GEMMAAP_14435.
24. 3-Oxohexanoyl-CoA <=> Butanoyl-CoA + Acetyl-CoA. Acetyl-CoA + Butanoyl-CoA <=> CoA + 3-Oxohexanoyl-CoA (R01177, EC 2.3.1.16, 2.3.1.9). Catalysed by acetyl-CoA C-acetyltransferase: GEMMAAP_07290; acetyl-CoA acyltransferase: GEMMAAP_14440, GEMMAAP_15000.
25. Butanoyl-CoA <=> Crotonoyl-CoA. Butanoyl-CoA + FAD <=> FADH2 + Crotonoyl-CoA (R01175, EC 1.3.8.7). Catalysed by acyl-CoA dehydrogenase: GEMMAAP_14450, GEMMAAP_16740.
26. Crotonoyl-CoA <=> (S)-3-Hydroxybutanoyl-CoA. (S)-3-Hydroxybutanoyl-CoA <=> Crotonoyl-CoA + H2O (R03026, EC 4.2.1.17). Catalysed by 3-hydroxyacyl-CoA dehydrogenase / enoyl-CoA hydratase / 3-hydroxybutyryl-CoA epimerase: fadJ.
27. (S)-3-Hydroxybutanoyl-CoA <=> Acetoacetyl-CoA. (S)-3-Hydroxybutanoyl-CoA + NAD+ <=> Acetoacetyl-CoA + NADH + H+ (R01975, EC 1.1.1.35). Catalysed by 3-hydroxyacyl-CoA dehydrogenase / enoyl-CoA hydratase / 3-hydroxybutyryl-CoA epimerase: fadJ; 3-hydroxyacyl-CoA dehydrogenase: GEMMAAP_14435.
28. Acetoacetyl-CoA <=> Acetyl-CoA. 2 Acetyl-CoA <=> CoA + Acetoacetyl-CoA (R00238, EC 2.3.1.16, 2.3.1.9). Catalysed by acetyl-CoA C-acetyltransferase: GEMMAAP_07290; acetyl-CoA acyltransferase: GEMMAAP_14440, GEMMAAP_15000.

Further reactions
* Acetoacetyl-[acp] => (3R)-3-Hydroxybutanoyl-[acyl-carrier protein]. (3R)-3-Hydroxybutanoyl-[acyl-carrier protein] + NADP+ <=> Acetoacetyl-[acp] + NADPH + H+ (R04533, EC 1.1.1.100). Catalysed by 3-oxoacyl-[acyl-carrier protein] reductase: GEMMAAP_10890, GEMMAAP_18185.
* 3-Oxohexanoyl-[acp] => (3R)-3-Hydroxyhexanoyl-[acyl-carrier protein]. (3R)-3-Hydroxyhexanoyl-[acyl-carrier protein] + NADP+ <=> 3-Oxohexanoyl-[acp] + NADPH + H+ (R04953, EC 1.1.1.100). Catalysed by 3-oxoacyl-[acyl-carrier protein] reductase: GEMMAAP_10890, GEMMAAP_18185.
* 3-Oxooctanoyl-[acp] => (3R)-3-Hydroxyoctanoyl-[acyl-carrier protein]. (3R)-3-Hydroxyoctanoyl-[acyl-carrier protein] + NADP+ <=> 3-Oxooctanoyl-[acp] + NADPH + H+ (R04536, EC 1.1.1.100). Catalysed by 3-oxoacyl-[acyl-carrier protein] reductase: GEMMAAP_10890, GEMMAAP_18185.
* 3-Oxodecanoyl-[acp] => (3R)-3-Hydroxydecanoyl-[acyl-carrier protein]. (3R)-3-Hydroxydecanoyl-[acyl-carrier protein] + NADP+ <=> 3-Oxodecanoyl-[acp] + NADPH (R04534, EC 1.1.1.100). Catalysed by 3-oxoacyl-[acyl-carrier protein] reductase: GEMMAAP_10890, GEMMAAP_18185.
* 3-Oxododecanoyl-[acp] => (3R)-3-Hydroxydodecanoyl-[acyl-carrier protein]. (3R)-3-Hydroxydodecanoyl-[acyl-carrier protein] + NADP+ <=> 3-Oxododecanoyl-[acp] + NADPH + H+ (R04964, EC 1.1.1.100). Catalysed by 3-oxoacyl-[acyl-carrier protein] reductase: GEMMAAP_10890, GEMMAAP_18185.
* 3-Oxotetradecanoyl-[acp] => (3R)-3-Hydroxytetradecanoyl-[acyl-carrier protein]. (3R)-3-Hydroxytetradecanoyl-[acyl-carrier protein] + NADP+ <=> 3-Oxotetradecanoyl-[acp] + NADPH + H+ (R04566, EC 1.1.1.100). Catalysed by 3-oxoacyl-[acyl-carrier protein] reductase: GEMMAAP_10890, GEMMAAP_18185.
* 3-Oxohexadecanoyl-[acp] => (3R)-3-Hydroxypalmitoyl-[acyl-carrier protein]. (3R)-3-Hydroxypalmitoyl-[acyl-carrier protein] + NADP+ <=> 3-Oxohexadecanoyl-[acp] + NADPH + H+ (R04543, EC 1.1.1.100). Catalysed by 3-oxoacyl-[acyl-carrier protein] reductase: GEMMAAP_10890, GEMMAAP_18185.
* Acetyl-CoA + Malonyl-[acyl-carrier protein] => Acetoacetyl-[acp]. Acetyl-CoA + Malonyl-[acyl-carrier protein] <=> Acetoacetyl-[acp] + CoA + CO2 (R10707, EC 2.3.1.180). Catalysed by 3-oxoacyl-[acyl-carrier-protein] synthase III: GEMMAAP_08895.
* Hexadecanoic acid => Palmitoyl-CoA. ATP + Hexadecanoic acid + CoA <=> AMP + Palmitoyl-CoA + Diphosphate (R01280, EC 6.2.1.3). Catalysed by long-chain-fatty-acid---CoA ligase: GEMMAAP_04740, GEMMAAP_11100.
* 3-Oxostearoyl-[acp] => (3R)-3-Hydroxyoctadecanoyl-[acyl-carrier protein]. 3-Oxostearoyl-[acp] + NADPH + H+ <=> (3R)-3-Hydroxyoctadecanoyl-[acyl-carrier protein] + NADP+ (R07763, EC 1.1.1.100). Catalysed by 3-oxoacyl-[acyl-carrier protein] reductase: GEMMAAP_10890, GEMMAAP_18185.

Modules complete in this genome
* beta-Oxidation, acyl-CoA synthesis (M00086)
* Fatty acid biosynthesis, elongation (M00083)
* beta-Oxidation (M00087)
